One subsystem of NT5007 (franciscozorrilla/melanie_screen_GEMs), a genome-scale metabolic model of an organism or community that the file does not name: 4 reactions and 4 genes.
The model file names no subsystems; reactions are grouped by the subsystem or pathway that their identifiers have in BiGG, VMH, KEGG or MetaCyc, so a group may be only a fragment of its pathway.

1. Beta-glucoside kinase
   ATP + H2O + Cellobiose -> ADP + D-Glucose 6-phosphate + D-Glucose + H+  (cytosol)
   Genes: NZ_WBOA01000002_1_209

2. Maltose 6  phosphate glucosidase, EC 3.2.1.122
   H2O + Maltose 6'-phosphate -> D-Glucose 6-phosphate + D-Glucose  (cytosol)

3. Alpha glucosidase, EC 3.2.1.20
   H2O + Maltose -> 2 D-Glucose  (cytosol)
   Genes: NZ_WBOA01000001_1_1030 or NZ_WBOA01000002_1_185

4. Maltose phosphorylase, EC 2.4.1.8
   Maltose + Phosphate -> D-Glucose + Beta D Glucose 1 phosphate  (cytosol)
   Genes: NZ_WBOA01000002_1_191

Genes: NZ_WBOA01000002_1_209, NZ_WBOA01000001_1_1030, NZ_WBOA01000002_1_185, NZ_WBOA01000002_1_191

Subsystem: Starch and sucrose metabolism